# Glycerophospholipid metabolism - Salmonella enterica subsp. enterica serovar Newport USMARC-S3124.1
KEGG pathway senn00564
Organism: Salmonella enterica subsp. enterica serovar Newport USMARC-S3124.1 (Prokaryotes > Bacteria > Enterobacteria > Salmonella)
The steps and any description are KEGG's general ones. This genome's genes are matched to them by orthology.
Class: Metabolism > Lipid metabolism

Reactions
  sn-Glycerol 3-phosphate <=> Glycerone phosphate. sn-Glycerol 3-phosphate + NAD+ <=> Glycerone phosphate + NADH + H+ (R00842, EC 1.1.1.94). Catalysed by glycerol-3-phosphate dehydrogenase (NAD(P)+): SN31241_1800.
  sn-Glycerol 3-phosphate <=> Glycerone phosphate. sn-Glycerol 3-phosphate + NADP+ <=> Glycerone phosphate + NADPH + H+ (R00844, EC 1.1.1.94). Catalysed by glycerol-3-phosphate dehydrogenase (NAD(P)+): SN31241_1800.
  sn-Glycerol 3-phosphate <=> Glycerone phosphate. sn-Glycerol 3-phosphate + FAD <=> Glycerone phosphate + FADH2 (R00848, EC 1.1.5.3). Catalysed by glycerol-3-phosphate dehydrogenase: SN31241_3670.

Other genes on the map
  SN31241_33890: Anaerobic glycerol-3-phosphate dehydrogenase subunit
  SN31241_33900: Anaerobic glycerol-3-phosphate dehydrogenase subunit
  SN31241_33910: Anaerobic glycerol-3-phosphate dehydrogenase subunit

Modules complete in this genome
  Phosphatidylethanolamine (PE) biosynthesis, PA => PS => PE (M00093)
